v1 (niazchebuet/mazie_CH): Reactions with no subsystem (part 48 of 94)
Organism: Zea mays
2256 reactions and 3193 genes.

reaction | equation | compartment | EC | gene rule | PMID
MR01211[d]: (18 1-18 1)-CDP-DAG to (18 1-18 1)-PGP | Glycerol-3P + (18:1-18:1)-CDP-DAG → CMP + (18:1-18:1)-PGP |  Mesophyll cytosol | - | - | -
MR01220[d]: (18 1-18 1)-PGP to (18 1-18 1)-PG | H2O + (18:1-18:1)-PGP → (18:1-18:1)-PG + Orthophosphate |  Mesophyll cytosol | - | - | -
MR01237[d]: (18 1-18 1)-PG to (18 1-18 1)-DAG | (18:1-18:1)-PG + H2O → Glycerol-3P + (18:1-18:1)-DAG |  Mesophyll cytosol | - | - | -
MR01214[d]: (16 0-18 0)-CDP-DAG to (16 0-18 0)-PGP | Glycerol-3P + (16:0-18:0)-CDP-DAG → CMP + (16:0-18:0)-PGP |  Mesophyll cytosol | - | - | -
MR01223[d]: (16 0-18 0)-PGP to (16 0-18 0)-PG | H2O + (16:0-18:0)-PGP → (16:0-18:0)-PG + Orthophosphate |  Mesophyll cytosol | - | - | -
MR01240[d]: (16 0-18 0)-PG to (16 0-18 0)-DAG | (16:0-18:0)-PG + H2O → Glycerol-3P + (16:0-18:0)-DAG |  Mesophyll cytosol | - | - | -
MR01216[d]: (16 0-18 2)-CDP-DAG to (16 0-18 2)-PGP | Glycerol-3P + (16:0-18:2)-CDP-DAG → CMP + (16:0-18:2)-PGP |  Mesophyll cytosol | - | - | -
MR01225[d]: (16 0-18 2)-PGP to (16 0-18 2)-PG | H2O + (16:0-18:2)-PGP → (16:0-18:2)-PG + Orthophosphate |  Mesophyll cytosol | - | - | -
MR01231[d]: (16 0-18 2)-PG to (16 1t-18 2)-PG | (16:0-18:2)-PG → (18:2-16:1t)-PG + 2 H+ |  Mesophyll cytosol | - | - | -
MR01248[d]: (18 2-16 1t)-PG to (18 2-16 1t)-DAG | (18:2-16:1t)-PG + H2O → Glycerol-3P + (18:2-16:1t)-DAG |  Mesophyll cytosol | - | - | -
MR01218[d]: (16 0-18 3)-CDP-DAG to (16 0-18 3)-PGP | Glycerol-3P + (16:0-18:3)-CDP-DAG → CMP + (16:0-18:3)-PGP |  Mesophyll cytosol | - | - | -
MR01227[d]: (16 0-18 3)-PGP to (16 0-18 3)-PG | H2O + (16:0-18:3)-PGP → (16:0-18:3)-PG + Orthophosphate |  Mesophyll cytosol | - | - | -
MR01233[d]: (16 0-18 3)-PG to (16 1t-18 3)-PG | (16:0-18:3)-PG → (18:3-16:1t)-PG + 2 H+ |  Mesophyll cytosol | - | - | -
MR01244[d]: (16 0-18 3)-PG to (16 0-18 3)-DAG | (16:0-18:3)-PG + H2O → Glycerol-3P + (16:0-18:3)-DAG |  Mesophyll cytosol | - | - | -
MR01219[d]: (16 0-16 0)-CDP-DAG to (16 0-16 0)-PGP | Glycerol-3P + (16:0-16:0)-CDP-DAG → CMP + (16:0-16:0)-PGP |  Mesophyll cytosol | - | - | -
MR01228[d]: (16 0-16 0)-PGP to (16 0-16 0)-PG | H2O + (16:0-16:0)-PGP → (16:0-16:0)-PG + Orthophosphate |  Mesophyll cytosol | - | - | -
MR01236[d]: (16 0-16 0)-PG to (16 0-16 1t)-PG | (16:0-16:0)-PG → (16:0-16:1t)-PG + 2 H+ |  Mesophyll cytosol | - | - | -
MR01246[d]: (16 0-16 1t)-PG to (16 0-16 1t)-DAG | (16:0-16:1t)-PG + H2O → Glycerol-3P + (16:0-16:1t)-DAG |  Mesophyll cytosol | - | - | -
MR01259[d]: (16 0-16 1t)-DAG to (16 1t)-2AG and Palmitic Acid | H2O + (16:0-16:1t)-DAG → C16:0-Ffa + (16:1t)-2AG |  Mesophyll cytosol | - | - | -
MR01268[d]: (16 1t)-2AG to (16 1t)-1AG | (16:1t)-2AG → (16:1t)-1AG |  Mesophyll cytosol | - | - | -
MR01274[d]: (16 1t)-1AG to trans-9-Hexadecenoic acid | H2O + (16:1t)-1AG → Glycerol + C16:1T-Ffa |  Mesophyll cytosol | - | - | -
MR01245[d]: (16 0-16 0)-PG to (16 0-16 0)-DAG | (16:0-16:0)-PG + H2O → Glycerol-3P + (16:0-16:0)-DAG |  Mesophyll cytosol | - | - | -
MR01258[d]: (16 0-16 0)-DAG to (16 0)-2AG and Palmitic Acid | H2O + (16:0-16:0)-DAG → C16:0-Ffa + (16:0)-2AG |  Mesophyll cytosol | - | - | -
MR01267[d]: (16 0)-2AG to (16 0)-1AG | (16:0)-2AG → (16:0)-1AG |  Mesophyll cytosol | - | - | -
MR01273[d]: (16 0)-1AG to Palmitic Acid | H2O + (16:0)-1AG → Glycerol + C16:0-Ffa |  Mesophyll cytosol | - | - | -
MR01284[d] | CDP-Ethanolamine + (16:0-16:0)-DAG ⇌ 16:0/16:0-PE + CMP |  Mesophyll cytosol | - | - | -
MR01275[d]: (16 0-16 0)-PE to (16 0-16 0)-PC | 16:0/16:0-PE + 3 S-Adenosyl-L-Methionine → 16:0/16:0-PC + 3 Adenosyl-Homo-Cys |  Mesophyll cytosol | - | - | -
MR01119[d]: (16 0-18 3)-DAG to (16 0-18 3)-PC | (16:0-18:3)-DAG + CDP-Choline → 16:0/18:3-PC + CMP |  Mesophyll cytosol | - | - | -
MR01164[d]: (16 0-18 3)-DAG to (16 0-18 3)-PE | CDP-Ethanolamine + (16:0-18:3)-DAG ⇌ 16:0/18:3-PE + CMP |  Mesophyll cytosol | - | - | -
MR01172[d]: (16 0-18 3)-PE to (16 0-18 3)-PS | 16:0/18:3-PE + L-Serine → Ethanol-Amine + 16:0/18:3-PS |  Mesophyll cytosol | - | - | -
MR01180[d]: (16 0-18 3)-PS to (16 0-18 3)-PE | 16:0/18:3-PS → 16:0/18:3-PE + CO2 |  Mesophyll cytosol | - | - | -
MR01279[d]: (16 0-18 3)-PE to (16 0-18 3)-PC | 16:0/18:3-PE + 3 S-Adenosyl-L-Methionine → 16:0/18:3-PC + 3 Adenosyl-Homo-Cys |  Mesophyll cytosol | - | - | -
MR01257[d]: (16 0-18 3)-DAG to (18 3)-2AG and Palmitic Acid | H2O + (16:0-18:3)-DAG → C16:0-Ffa + (18:3)-2AG |  Mesophyll cytosol | - | - | -
MR01261[d]: (18 2-16 1t)-DAG to (16 1t)-2AG and Linoleate | H2O + (18:2-16:1t)-DAG → C18:2-Ffa + (16:1t)-2AG |  Mesophyll cytosol | - | - | -
MR01232[d]: (16 0-18 2)-PG to (16 0-18 3)-PG | (16:0-18:2)-PG → (16:0-18:3)-PG + 2 H+ |  Mesophyll cytosol | - | - | -
MR01242[d]: (16 0-18 2)-PG to (16 0-18 2)-DAG | (16:0-18:2)-PG + H2O → Glycerol-3P + (16:0-18:2)-DAG |  Mesophyll cytosol | - | - | -
MR01117[d]: (16 0-18 2)-DAG to (16 0-18 2)-PC | (16:0-18:2)-DAG + CDP-Choline → 16:0/18:2-PC + CMP |  Mesophyll cytosol | - | - | -
MR01163[d]: (16 0-18 2)-DAG to (16 0-18 2)-PE | CDP-Ethanolamine + (16:0-18:2)-DAG ⇌ 16:0/18:2-PE + CMP |  Mesophyll cytosol | - | - | -
MR01171[d]: (16 0-18 2)-PE to (16 0-18 2)-PS | 16:0/18:2-PE + L-Serine → Ethanol-Amine + 16:0/18:2-PS |  Mesophyll cytosol | - | - | -
MR01179[d]: (16 0-18 2)-PS to (16 0-18 2)-PE | 16:0/18:2-PS → 16:0/18:2-PE + CO2 |  Mesophyll cytosol | - | - | -
MR01278[d]: (16 0-18 2)-PE to (16 0-18 2)-PC | 16:0/18:2-PE + 3 S-Adenosyl-L-Methionine → 16:0/18:2-PC + 3 Adenosyl-Homo-Cys |  Mesophyll cytosol | - | - | -
MR01255[d]: (16 0-18 2)-DAG to (18 2)-2AG and Palmitic Acid | H2O + (16:0-18:2)-DAG → C16:0-Ffa + (18:2)-2AG |  Mesophyll cytosol | - | - | -
MR01168[d]: (16 0-18 0)-DAG to (16 0-18 0)-PE | CDP-Ethanolamine + (16:0-18:0)-DAG ⇌ 16:0/18:0-PE + CMP |  Mesophyll cytosol | - | - | -
MR01176[d]: (16 0-18 0)-PE to (16 0-18 0)-PS | 16:0/18:0-PE + L-Serine → Ethanol-Amine + 16:0/18:0-PS |  Mesophyll cytosol | - | - | -
MR01184[d]: (16 0-18 0)-PS to (16 0-18 0)-PE | 16:0/18:0-PS → 16:0/18:0-PE + CO2 |  Mesophyll cytosol | - | - | -
MR01276[d]: (16 0-18 0)-PE to (16 0-18 0)-PC | 16:0/18:0-PE + 3 S-Adenosyl-L-Methionine → 16:0/18:0-PC + 3 Adenosyl-Homo-Cys |  Mesophyll cytosol | - | - | -
MR01253[d]: (16 0-18 0)-DAG to (18 0)-2AG and Palmitic Acid | H2O + (16:0-18:0)-DAG → C16:0-Ffa + (18:0)-2AG |  Mesophyll cytosol | - | - | -
MR01165[d]: (18 1-18 1)-DAG to (18 1-18 1)-PE | CDP-Ethanolamine + (18:1-18:1)-DAG ⇌ 18:1/18:1-PE + CMP |  Mesophyll cytosol | - | - | -
MR01173[d]: (18 1-18 1)-PE to (18 1-18 1)-PS | 18:1/18:1-PE + L-Serine → Ethanol-Amine + 18:1/18:1-PS |  Mesophyll cytosol | - | - | -
MR01181[d]: (18 1-18 1)-PS to (18 1-18 1)-PE | 18:1/18:1-PS → 18:1/18:1-PE + CO2 |  Mesophyll cytosol | - | - | -
MR01280[d]: (18 1-18 1)-PE to (18 1-18 1)-PC | 18:1/18:1-PE + 3 S-Adenosyl-L-Methionine → 18:1/18:1-PC + 3 Adenosyl-Homo-Cys |  Mesophyll cytosol | - | - | -
MR01152[d]: (18 1-18 1)-PC to (18 1-18 2)-PC | 18:1/18:1-PC → 18:1/18:2-PC + 2 H+ |  Mesophyll cytosol | - | - | -
MR01153[d]: (18 1-18 2)-PC to (18 2-18 2)-PC | 18:1/18:2-PC → 18:2/18:2-PC + 2 H+ |  Mesophyll cytosol | - | - | -
MR01189[d]: (18 1-18 1)-PC to (18 1)-LPC | 18:1/18:1-PC + H2O → (9Z)-Octadecenoic Acid + (18:1)-LPC |  Mesophyll cytosol | - | - | -
MR01197[d]: (18 1)-LPC to (18 1-18 1)-PC | C18:1-Fa_CoA + (18:1)-LPC → 18:1/18:1-PC + CoA |  Mesophyll cytosol | - | - | -
MR01250[d]: (18 1-18 1)-DAG to (18 1)-2AG and Oleic acid | H2O + (18:1-18:1)-DAG → (9Z)-Octadecenoic Acid + (18:1)-2AG |  Mesophyll cytosol | - | - | -
MR01262[d]: (18 3-16 1t)-DAG to (16 1t)-2AG and (9Z,12Z,15Z)-Octadecatrienoic acid | H2O + (18:316:1t)-DAG → (9Z,12Z,15Z)-Octadecatrienoic Acid + (16:1t)-2AG |  Mesophyll cytosol | - | - | -
MR01247[d]: (18 1-16 1t)-PG to (18 1-16 1t)-DAG | (18:1-16:1t)-PG + H2O → Glycerol-3P + (18:1-16:1t)-DAG |  Mesophyll cytosol | - | - | -
MR01260[d]: (18 1-16 1t)-DAG to (16 1t)-2AG and Oleic acid | H2O + (18:1-16:1t)-DAG → (9Z)-Octadecenoic Acid + (16:1t)-2AG |  Mesophyll cytosol | - | - | -
MR01230[d]: (16 0-18 1)-PG to (16 0-18 2)-PG | (16:0-18:1)-PG → (16:0-18:2)-PG + 2 H+ |  Mesophyll cytosol | - | - | -
MR01238[d]: (16 0-18 1)-PG to (16 0-18 1)-DAG | (16:0-18:1)-PG + H2O → Glycerol-3P + (16:0-18:1)-DAG |  Mesophyll cytosol | - | - | -
MR01092[d]: (16 0)-LPA to (16 0-18 0)-PA | 1-Palmitoylglycerol 3-Phosphate + C18:0-Fa_CoA → CoA + 16:0/18:0-PA |  Mesophyll cytosol | - | - | -
MR01106[d]: (16 0-18 0) PA to (16 0-18 0)-DAG | H2O + 16:0/18:0-PA → Orthophosphate + (16:0-18:0)-DAG |  Mesophyll cytosol | - | - | -
MR01205[d]: (16 0-18 0)-PA to (16 0-18 0)-CDP-DAG | CTP + 16:0/18:0-PA → Diphosphate + (16:0-18:0)-CDP-DAG |  Mesophyll cytosol | - | - | -
MR01094[d]: (16 0)-LPA to (16 0-18 2)-PA | 1-Palmitoylglycerol 3-Phosphate + C18:2-Fa_CoA → CoA + 16:0/18:2-PA |  Mesophyll cytosol | - | - | -
MR01102[d]: (16 0-18 2) PA to (16 0-18 2)-DAG | H2O + 16:0/18:2-PA → Orthophosphate + (16:0-18:2)-DAG |  Mesophyll cytosol | - | - | -
MR01207[d]: (16 0-18 2)-PA to (16 0-18 2)-CDP-DAG | CTP + 16:0/18:2-PA → Diphosphate + (16:0-18:2)-CDP-DAG |  Mesophyll cytosol | - | - | -
MR01096[d]: (16 0)-LPA to (16 0-18 3)-PA | 1-Palmitoylglycerol 3-Phosphate + (9Z,12Z,15Z)-Octadecatrienoyl-CoA → CoA + 16:0/18:3-PA |  Mesophyll cytosol | - | - | -
MR01104[d]: (16 0-18 3) PA to (16 0-18 3)-DAG | H2O + 16:0/18:3-PA → Orthophosphate + (16:0-18:3)-DAG |  Mesophyll cytosol | - | - | -
MR01209[d]: (16 0-18 3)-PA to (16 0-18 3)-CDP-DAG | CTP + 16:0/18:3-PA → Diphosphate + (16:0-18:3)-CDP-DAG |  Mesophyll cytosol | - | - | -
MR01097[d]: (16 0)-LPA to (16 0-16 0)-PA | C16:0-Fa_CoA + 1-Palmitoylglycerol 3-Phosphate → CoA + 16:0/16:0-PA |  Mesophyll cytosol | - | - | -
MR01210[d]: (16 0-16 0)-PA to (16 0-16 0)-CDP-DAG | CTP + 16:0/16:0-PA → Diphosphate + (16:0-16:0)-CDP-DAG |  Mesophyll cytosol | - | - | -
MR01202[d]: (18 1-18 1) PA to (18 1-18 1)-CDP-DAG | CTP + 18:1/18:1-PA → Diphosphate + (18:1-18:1)-CDP-DAG |  Mesophyll cytosol | - | - | -
MR01098[d]: (18 1)-LPA to (16 0-18 1) PA | C18:1-Lpa + C16:0-Fa_CoA → CoA + 16:0/18:1-PA |  Mesophyll cytosol | - | - | -
MR00744[d] | 2 H+ + 2 e- + Dimethyl Sulfoxide → H2O + Dimethyl Sulfide |  Mesophyll cytosol | - | - | -
MR00745[d] | 2 H+ + 2 e- + Trimenthlamine-N-O → H2O + Trimethylamine |  Mesophyll cytosol | - | - | -
MR00892[d] | 2 H+ + 2 e- + Menaquinones ⇌ Menaquinols |  Mesophyll cytosol | - | - | -
MR00746[d] | Trimenthlamine-N-O + Menaquinols → H2O + Trimethylamine + Menaquinones |  Mesophyll cytosol | - | - | -
MR00758[d] | (S)-Dihydroorotate + Menaquinones → Orotate + Menaquinols |  Mesophyll cytosol | - | LOC100285695 or LOC100274265 or LOC100285695 or AC204690.4_FGP005 or LOC100274265 or AC204690.4_FGP005 | -
MR00975[d] | 2 H+ + 2 e- + Menaquinones → Menaquinols |  Mesophyll cytosol | - | - | -
MR00976[d] | 2 H+ + Etr-Quinones + 2 e- → Etr-Quinols |  Mesophyll cytosol | - | - | -
MR00978[d] | Oxygen + 4 H+ + 4 e- → 2 H2O |  Mesophyll cytosol | - | - | -
MR00757[q] | (S)-Dihydroorotate + Ubiquinone → Orotate + Ubiquinol |  Mesophyll plastid | - | LOC100285695 or LOC100274265 or LOC100285695 or AC204690.4_FGP005 or LOC100274265 or AC204690.4_FGP005 | -
MR00759[p] | H2O + 3-P-Hydroxypyruvate ⇌ Orthophosphate + Hydroxypyruvate |  Bundle sheath plastid | - | LOC100282227 or LOC103627211 or LOC100282227 or LOC100191364 or LOC103627211 or LOC100191364 | -
MR00761[q] | Reduced Flavodoxin + CTP → H2O + Oxidized Flavodoxin + dCTP |  Mesophyll plastid | - | - | -
MR00762[q] | Reduced Flavodoxin + UTP → H2O + Oxidized Flavodoxin + dUTP |  Mesophyll plastid | - | - | -
MR00763[p] | ATP + Reduced Flavodoxin → H2O + Oxidized Flavodoxin + dATP |  Bundle sheath plastid | - | - | -
MR00763[q] | ATP + Reduced Flavodoxin → H2O + Oxidized Flavodoxin + dATP |  Mesophyll plastid | - | - | -
MR00766[d] | 2-Ketoglutarate + Oxygen + Gibberellin A19 → Suc + CO2 + H+ + Cpd1F-86 |  Mesophyll cytosol | - | - | -
MR00767[d] | Oxygen + 2 H+ + Gibberellin A12 → H2O + Gibberellin A53 |  Mesophyll cytosol | - | - | -
MR00713[d] | 2-Ketoglutarate + Oxygen + Gibberellin A53 → Suc + CO2 + GA97 |  Mesophyll cytosol | - | - | -
MR00768[d] | 2-Ketoglutarate + Oxygen + Gibberellin A19 → Suc + 2 CO2 + H+ + Gibberellin A20 |  Mesophyll cytosol | - | - | -
MR00770[c] | NADPH + Cis-Cis-D13-31-3-Oxo-C50-2-Acps ⇌ NADP + Cis-Cis-D13-31-3-Hydroxyc50-2-Acps |  Bundle sheath cytosol | - | LOC100273168 or LOC100272980 or LOC100273168 or LOC100272980 or LOC100273168 or LOC100274506 or LOC100273168 or LOC103646607 or LOC100272980 or LOC100272980 or LOC100272980 or LOC100274506 or LOC100272980 or LOC103646607 or LOC100272980 or LOC100274506 or LOC100272980 or LOC103646607 or LOC100274506 or LOC103646607 | -
MR00770[d] | NADPH + Cis-Cis-D13-31-3-Oxo-C50-2-Acps ⇌ NADP + Cis-Cis-D13-31-3-Hydroxyc50-2-Acps |  Mesophyll cytosol | - | LOC100273168 or LOC100272980 or LOC100273168 or LOC100272980 or LOC100273168 or LOC100274506 or LOC100273168 or LOC103646607 or LOC100272980 or LOC100272980 or LOC100272980 or LOC100274506 or LOC100272980 or LOC103646607 or LOC100272980 or LOC100274506 or LOC100272980 or LOC103646607 or LOC100274506 or LOC103646607 | -
MR00772[c] | NADH + Trans-D2-Cis-Cis-D19-31-C50-3-Acps ⇌ NAD + Cis-Cis-D19-31-C50-2-Acps |  Bundle sheath cytosol | - | LOC100192829 or LOC100193519 or LOC100192829 or GRMZM2G125052 or LOC100193519 or GRMZM2G125052 | -
MR00772[d] | NADH + Trans-D2-Cis-Cis-D19-31-C50-3-Acps ⇌ NAD + Cis-Cis-D19-31-C50-2-Acps |  Mesophyll cytosol | - | LOC100192829 or LOC100193519 or LOC100192829 or GRMZM2G125052 or LOC100193519 or GRMZM2G125052 | -
MR00773[c] | NADH + Trans-D2-Cis-Cis-D13-31-C50-3-Acps ⇌ NAD + Cis-Cis-D13-31-C50-2-Acps |  Bundle sheath cytosol | - | LOC100192829 or LOC100193519 or LOC100192829 or GRMZM2G125052 or LOC100193519 or GRMZM2G125052 | -
MR00773[d] | NADH + Trans-D2-Cis-Cis-D13-31-C50-3-Acps ⇌ NAD + Cis-Cis-D13-31-C50-2-Acps |  Mesophyll cytosol | - | LOC100192829 or LOC100193519 or LOC100192829 or GRMZM2G125052 or LOC100193519 or GRMZM2G125052 | -
MR00774[c] | NADH + Trans-D2-Cis-D19-C38-Acps ⇌ NAD + Cis-Delta19-C38-Acps |  Bundle sheath cytosol | - | LOC100192829 or LOC100193519 or LOC100192829 or GRMZM2G125052 or LOC100193519 or GRMZM2G125052 | -
MR00776[c] | Malonyl-[Acyl-Carrier Protein] + Cis-Delta19-C38-Acps ⇌ CO2 + Holo-Acp-Synthases + Cis-Delta21-3-Oxo-C40-Acps |  Bundle sheath cytosol | - | LOC100280787 or LOC100279707 or LOC100280787 or LOC103638222 or LOC100280787 or LOC542018 or LOC100280787 or GRMZM2G111677 or LOC100280787 or LOC100286138 or LOC100280787 or LOC100286138 or LOC100280787 or LOC100383498 or LOC100280787 or LOC100285592 or LOC100280787 or AC233893.1_FGP003 or LOC100280787 or LOC103640425 or LOC100280787 or LOC100501899 or LOC100280787 or LOC100191621 or LOC100280787 or LOC100283134 or LOC100280787 or LOC100280304 or LOC100280787 or LOC100279917 or LOC100280787 or LOC100382314 or LOC100280787 or LOC100382638 or LOC100280787 or LOC103630762 or LOC100280787 or LOC100192519 or LOC100280787 or LOC100274137 or LOC100280787 or LOC100285225 or LOC100280787 or LOC100501504 or LOC100280787 or LOC100191738 or LOC100280787 or LOC100272813 or LOC100280787 or LOC100283095 or LOC100280787 or LOC100280714 or LOC100280787 or LOC100193451 or LOC100280787 or LOC100283031 or LOC100280787 or LOC100191595 or LOC100280787 or LOC103633519 or LOC100280787 or LOC100281769 or LOC100280787 or LOC100286157 or LOC100280787 or LOC100284244 or LOC100280787 or LOC100281789 or LOC100279707 or LOC103638222 or LOC100279707 or LOC542018 or LOC100279707 or GRMZM2G111677 or LOC100279707 or LOC100286138 or LOC100279707 or LOC100286138 or LOC100279707 or LOC100383498 or LOC100279707 or LOC100285592 or LOC100279707 or AC233893.1_FGP003 or LOC100279707 or LOC103640425 or LOC100279707 or LOC100501899 or LOC100279707 or LOC100191621 or LOC100279707 or LOC100283134 or LOC100279707 or LOC100280304 or LOC100279707 or LOC100279917 or LOC100279707 or LOC100382314 or LOC100279707 or LOC100382638 or LOC100279707 or LOC103630762 or LOC100279707 or LOC100192519 or LOC100279707 or LOC100274137 or LOC100279707 or LOC100285225 or LOC100279707 or LOC100501504 or LOC100279707 or LOC100191738 or LOC100279707 or LOC100272813 or LOC100279707 or LOC100283095 or LOC100279707 or LOC100280714 or LOC100279707 or LOC100193451 or LOC100279707 or LOC100283031 or LOC100279707 or LOC100191595 or LOC100279707 or LOC103633519 or LOC100279707 or LOC100281769 or LOC100279707 or LOC100286157 or LOC100279707 or LOC100284244 or LOC100279707 or LOC100281789 or LOC103638222 or LOC542018 or LOC103638222 or GRMZM2G111677 or LOC103638222 or LOC100286138 or LOC103638222 or LOC100286138 or LOC103638222 or LOC100383498 or LOC103638222 or LOC100285592 or LOC103638222 or AC233893.1_FGP003 or LOC103638222 or LOC103640425 or LOC103638222 or LOC100501899 or LOC103638222 or LOC100191621 or LOC103638222 or LOC100283134 or LOC103638222 or LOC100280304 or LOC103638222 or LOC100279917 or LOC103638222 or LOC100382314 or LOC103638222 or LOC100382638 or LOC103638222 or LOC103630762 or LOC103638222 or LOC100192519 or LOC103638222 or LOC100274137 or LOC103638222 or LOC100285225 or LOC103638222 or LOC100501504 or LOC103638222 or LOC100191738 or LOC103638222 or LOC100272813 or LOC103638222 or LOC100283095 or LOC103638222 or LOC100280714 or LOC103638222 or LOC100193451 or LOC103638222 or LOC100283031 or LOC103638222 or LOC100191595 or LOC103638222 or LOC103633519 or LOC103638222 or LOC100281769 or LOC103638222 or LOC100286157 or LOC103638222 or LOC100284244 or LOC103638222 or LOC100281789 or LOC542018 or GRMZM2G111677 or LOC542018 or LOC100286138 or LOC542018 or LOC100286138 or LOC542018 or LOC100383498 or LOC542018 or LOC100285592 or LOC542018 or AC233893.1_FGP003 or LOC542018 or LOC103640425 or LOC542018 or LOC100501899 or LOC542018 or LOC100191621 or LOC542018 or LOC100283134 or LOC542018 or LOC100280304 or LOC542018 or LOC100279917 or LOC542018 or LOC100382314 or LOC542018 or LOC100382638 or LOC542018 or LOC103630762 or LOC542018 or LOC100192519 or LOC542018 or LOC100274137 or LOC542018 or LOC100285225 or LOC542018 or LOC100501504 or LOC542018 or LOC100191738 or LOC542018 or LOC100272813 or LOC542018 or LOC100283095 or LOC542018 or LOC100280714 or LOC542018 or LOC100193451 or LOC542018 or LOC100283031 or LOC542018 or LOC100191595 or LOC542018 or LOC103633519 or LOC542018 or LOC100281769 or LOC542018 or LOC100286157 or LOC542018 or LOC100284244 or LOC542018 or LOC100281789 or GRMZM2G111677 or LOC100286138 or GRMZM2G111677 or LOC100286138 or GRMZM2G111677 or LOC100383498 or GRMZM2G111677 or LOC100285592 or GRMZM2G111677 or AC233893.1_FGP003 or GRMZM2G111677 or LOC103640425 or GRMZM2G111677 or LOC100501899 or GRMZM2G111677 or LOC100191621 or GRMZM2G111677 or LOC100283134 or GRMZM2G111677 or LOC100280304 or GRMZM2G111677 or LOC100279917 or GRMZM2G111677 or LOC100382314 or GRMZM2G111677 or LOC100382638 or GRMZM2G111677 or LOC103630762 or GRMZM2G111677 or LOC100192519 or GRMZM2G111677 or LOC100274137 or GRMZM2G111677 or LOC100285225 or GRMZM2G111677 or LOC100501504 or GRMZM2G111677 or LOC100191738 or GRMZM2G111677 or LOC100272813 or GRMZM2G111677 or LOC100283095 or GRMZM2G111677 or LOC100280714 or GRMZM2G111677 or LOC100193451 or GRMZM2G111677 or LOC100283031 or GRMZM2G111677 or LOC100191595 or GRMZM2G111677 or LOC103633519 or GRMZM2G111677 or LOC100281769 or GRMZM2G111677 or LOC100286157 or GRMZM2G111677 or LOC100284244 or GRMZM2G111677 or LOC100281789 or LOC100286138 or LOC100286138 or LOC100286138 or LOC100383498 or LOC100286138 or LOC100285592 or LOC100286138 or AC233893.1_FGP003 or LOC100286138 or LOC103640425 or LOC100286138 or LOC100501899 or LOC100286138 or LOC100191621 or LOC100286138 or LOC100283134 or LOC100286138 or LOC100280304 or LOC100286138 or LOC100279917 or LOC100286138 or LOC100382314 or LOC100286138 or LOC100382638 or LOC100286138 or LOC103630762 or LOC100286138 or LOC100192519 or LOC100286138 or LOC100274137 or LOC100286138 or LOC100285225 or LOC100286138 or LOC100501504 or LOC100286138 or LOC100191738 or LOC100286138 or LOC100272813 or LOC100286138 or LOC100283095 or LOC100286138 or LOC100280714 or LOC100286138 or LOC100193451 or LOC100286138 or LOC100283031 or LOC100286138 or LOC100191595 or LOC100286138 or LOC103633519 or LOC100286138 or LOC100281769 or LOC100286138 or LOC100286157 or LOC100286138 or LOC100284244 or LOC100286138 or LOC100281789 or LOC100286138 or LOC100383498 or LOC100286138 or LOC100285592 or LOC100286138 or AC233893.1_FGP003 or LOC100286138 or LOC103640425 or LOC100286138 or LOC100501899 or LOC100286138 or LOC100191621 or LOC100286138 or LOC100283134 or LOC100286138 or LOC100280304 or LOC100286138 or LOC100279917 or LOC100286138 or LOC100382314 or LOC100286138 or LOC100382638 or LOC100286138 or LOC103630762 or LOC100286138 or LOC100192519 or LOC100286138 or LOC100274137 or LOC100286138 or LOC100285225 or LOC100286138 or LOC100501504 or LOC100286138 or LOC100191738 or LOC100286138 or LOC100272813 or LOC100286138 or LOC100283095 or LOC100286138 or LOC100280714 or LOC100286138 or LOC100193451 or LOC100286138 or LOC100283031 or LOC100286138 or LOC100191595 or LOC100286138 or LOC103633519 or LOC100286138 or LOC100281769 or LOC100286138 or LOC100286157 or LOC100286138 or LOC100284244 or LOC100286138 or LOC100281789 or LOC100383498 or LOC100285592 or LOC100383498 or AC233893.1_FGP003 or LOC100383498 or LOC103640425 or LOC100383498 or LOC100501899 or LOC100383498 or LOC100191621 or LOC100383498 or LOC100283134 or LOC100383498 or LOC100280304 or LOC100383498 or LOC100279917 or LOC100383498 or LOC100382314 or LOC100383498 or LOC100382638 or LOC100383498 or LOC103630762 or LOC100383498 or LOC100192519 or LOC100383498 or LOC100274137 or LOC100383498 or LOC100285225 or LOC100383498 or LOC100501504 or LOC100383498 or LOC100191738 or LOC100383498 or LOC100272813 or LOC100383498 or LOC100283095 or LOC100383498 or LOC100280714 or LOC100383498 or LOC100193451 or LOC100383498 or LOC100283031 or LOC100383498 or LOC100191595 or LOC100383498 or LOC103633519 or LOC100383498 or LOC100281769 or LOC100383498 or LOC100286157 or LOC100383498 or LOC100284244 or LOC100383498 or LOC100281789 or LOC100285592 or AC233893.1_FGP003 or LOC100285592 or LOC103640425 or LOC100285592 or LOC100501899 or LOC100285592 or LOC100191621 or LOC100285592 or LOC100283134 or LOC100285592 or LOC100280304 or LOC100285592 or LOC100279917 or LOC100285592 or LOC100382314 or LOC100285592 or LOC100382638 or LOC100285592 or LOC103630762 or LOC100285592 or LOC100192519 or LOC100285592 or LOC100274137 or LOC100285592 or LOC100285225 or LOC100285592 or LOC100501504 or LOC100285592 or LOC100191738 or LOC100285592 or LOC100272813 or LOC100285592 or LOC100283095 or LOC100285592 or LOC100280714 or LOC100285592 or LOC100193451 or LOC100285592 or LOC100283031 or LOC100285592 or LOC100191595 or LOC100285592 or LOC103633519 or LOC100285592 or LOC100281769 or LOC100285592 or LOC100286157 or LOC100285592 or LOC100284244 or LOC100285592 or LOC100281789 or AC233893.1_FGP003 or LOC103640425 or AC233893.1_FGP003 or LOC100501899 or AC233893.1_FGP003 or LOC100191621 or AC233893.1_FGP003 or LOC100283134 or AC233893.1_FGP003 or LOC100280304 or AC233893.1_FGP003 or LOC100279917 or AC233893.1_FGP003 or LOC100382314 or AC233893.1_FGP003 or LOC100382638 or AC233893.1_FGP003 or LOC103630762 or AC233893.1_FGP003 or LOC100192519 or AC233893.1_FGP003 or LOC100274137 or AC233893.1_FGP003 or LOC100285225 or AC233893.1_FGP003 or LOC100501504 or AC233893.1_FGP003 or LOC100191738 or AC233893.1_FGP003 or LOC100272813 or AC233893.1_FGP003 or LOC100283095 or AC233893.1_FGP003 or LOC100280714 or AC233893.1_FGP003 or LOC100193451 or AC233893.1_FGP003 or LOC100283031 or AC233893.1_FGP003 or LOC100191595 or AC233893.1_FGP003 or LOC103633519 or AC233893.1_FGP003 or LOC100281769 or AC233893.1_FGP003 or LOC100286157 or AC233893.1_FGP003 or LOC100284244 or AC233893.1_FGP003 or LOC100281789 or LOC103640425 or LOC100501899 or LOC103640425 or LOC100191621 or LOC103640425 or LOC100283134 or LOC103640425 or LOC100280304 or LOC103640425 or LOC100279917 or LOC103640425 or LOC100382314 or LOC103640425 or LOC100382638 or LOC103640425 or LOC103630762 or LOC103640425 or LOC100192519 or LOC103640425 or LOC100274137 or LOC103640425 or LOC100285225 or LOC103640425 or LOC100501504 or LOC103640425 or LOC100191738 or LOC103640425 or LOC100272813 or LOC103640425 or LOC100283095 or LOC103640425 or LOC100280714 or LOC103640425 or LOC100193451 or LOC103640425 or LOC100283031 or LOC103640425 or LOC100191595 or LOC103640425 or LOC103633519 or LOC103640425 or LOC100281769 or LOC103640425 or LOC100286157 or LOC103640425 or LOC100284244 or LOC103640425 or LOC100281789 or LOC100501899 or LOC100191621 or LOC100501899 or LOC100283134 or LOC100501899 or LOC100280304 or LOC100501899 or LOC100279917 or LOC100501899 or LOC100382314 or LOC100501899 or LOC100382638 or LOC100501899 or LOC103630762 or LOC100501899 or LOC100192519 or LOC100501899 or LOC100274137 or LOC100501899 or LOC100285225 or LOC100501899 or LOC100501504 or LOC100501899 or LOC100191738 or LOC100501899 or LOC100272813 or LOC100501899 or LOC100283095 or LOC100501899 or LOC100280714 or LOC100501899 or LOC100193451 or LOC100501899 or LOC100283031 or LOC100501899 or LOC100191595 or LOC100501899 or LOC103633519 or LOC100501899 or LOC100281769 or LOC100501899 or LOC100286157 or LOC100501899 or LOC100284244 or LOC100501899 or LOC100281789 or LOC100191621 or LOC100283134 or LOC100191621 or LOC100280304 or LOC100191621 or LOC100279917 or LOC100191621 or LOC100382314 or LOC100191621 or LOC100382638 or LOC100191621 or LOC103630762 or LOC100191621 or LOC100192519 or LOC100191621 or LOC100274137 or LOC100191621 or LOC100285225 or LOC100191621 or LOC100501504 or LOC100191621 or LOC100191738 or LOC100191621 or LOC100272813 or LOC100191621 or LOC100283095 or LOC100191621 or LOC100280714 or LOC100191621 or LOC100193451 or LOC100191621 or LOC100283031 or LOC100191621 or LOC100191595 or LOC100191621 or LOC103633519 or LOC100191621 or LOC100281769 or LOC100191621 or LOC100286157 or LOC100191621 or LOC100284244 or LOC100191621 or LOC100281789 or LOC100283134 or LOC100280304 or LOC100283134 or LOC100279917 or LOC100283134 or LOC100382314 or LOC100283134 or LOC100382638 or LOC100283134 or LOC103630762 or LOC100283134 or LOC100192519 or LOC100283134 or LOC100274137 or LOC100283134 or LOC100285225 or LOC100283134 or LOC100501504 or LOC100283134 or LOC100191738 or LOC100283134 or LOC100272813 or LOC100283134 or LOC100283095 or LOC100283134 or LOC100280714 or LOC100283134 or LOC100193451 or LOC100283134 or LOC100283031 or LOC100283134 or LOC100191595 or LOC100283134 or LOC103633519 or LOC100283134 or LOC100281769 or LOC100283134 or LOC100286157 or LOC100283134 or LOC100284244 or LOC100283134 or LOC100281789 or LOC100280304 or LOC100279917 or LOC100280304 or LOC100382314 or LOC100280304 or LOC100382638 or LOC100280304 or LOC103630762 or LOC100280304 or LOC100192519 or LOC100280304 or LOC100274137 or LOC100280304 or LOC100285225 or LOC100280304 or LOC100501504 or LOC100280304 or LOC100191738 or LOC100280304 or LOC100272813 or LOC100280304 or LOC100283095 or LOC100280304 or LOC100280714 or LOC100280304 or LOC100193451 or LOC100280304 or LOC100283031 or LOC100280304 or LOC100191595 or LOC100280304 or LOC103633519 or LOC100280304 or LOC100281769 or LOC100280304 or LOC100286157 or LOC100280304 or LOC100284244 or LOC100280304 or LOC100281789 or LOC100279917 or LOC100382314 or LOC100279917 or LOC100382638 or LOC100279917 or LOC103630762 or LOC100279917 or LOC100192519 or LOC100279917 or LOC100274137 or LOC100279917 or LOC100285225 or LOC100279917 or LOC100501504 or LOC100279917 or LOC100191738 or LOC100279917 or LOC100272813 or LOC100279917 or LOC100283095 or LOC100279917 or LOC100280714 or LOC100279917 or LOC100193451 or LOC100279917 or LOC100283031 or LOC100279917 or LOC100191595 or LOC100279917 or LOC103633519 or LOC100279917 or LOC100281769 or LOC100279917 or LOC100286157 or LOC100279917 or LOC100284244 or LOC100279917 or LOC100281789 or LOC100382314 or LOC100382638 or LOC100382314 or LOC103630762 or LOC100382314 or LOC100192519 or LOC100382314 or LOC100274137 or LOC100382314 or LOC100285225 or LOC100382314 or LOC100501504 or LOC100382314 or LOC100191738 or LOC100382314 or LOC100272813 or LOC100382314 or LOC100283095 or LOC100382314 or LOC100280714 or LOC100382314 or LOC100193451 or LOC100382314 or LOC100283031 or LOC100382314 or LOC100191595 or LOC100382314 or LOC103633519 or LOC100382314 or LOC100281769 or LOC100382314 or LOC100286157 or LOC100382314 or LOC100284244 or LOC100382314 or LOC100281789 or LOC100382638 or LOC103630762 or LOC100382638 or LOC100192519 or LOC100382638 or LOC100274137 or LOC100382638 or LOC100285225 or LOC100382638 or LOC100501504 or LOC100382638 or LOC100191738 or LOC100382638 or LOC100272813 or LOC100382638 or LOC100283095 or LOC100382638 or LOC100280714 or LOC100382638 or LOC100193451 or LOC100382638 or LOC100283031 or LOC100382638 or LOC100191595 or LOC100382638 or LOC103633519 or LOC100382638 or LOC100281769 or LOC100382638 or LOC100286157 or LOC100382638 or LOC100284244 or LOC100382638 or LOC100281789 or LOC103630762 or LOC100192519 or LOC103630762 or LOC100274137 or LOC103630762 or LOC100285225 or LOC103630762 or LOC100501504 or LOC103630762 or LOC100191738 or LOC103630762 or LOC100272813 or LOC103630762 or LOC100283095 or LOC103630762 or LOC100280714 or LOC103630762 or LOC100193451 or LOC103630762 or LOC100283031 or LOC103630762 or LOC100191595 or LOC103630762 or LOC103633519 or LOC103630762 or LOC100281769 or LOC103630762 or LOC100286157 or LOC103630762 or LOC100284244 or LOC103630762 or LOC100281789 or LOC100192519 or LOC100274137 or LOC100192519 or LOC100285225 or LOC100192519 or LOC100501504 or LOC100192519 or LOC100191738 or LOC100192519 or LOC100272813 or LOC100192519 or LOC100283095 or LOC100192519 or LOC100280714 or LOC100192519 or LOC100193451 or LOC100192519 or LOC100283031 or LOC100192519 or LOC100191595 or LOC100192519 or LOC103633519 or LOC100192519 or LOC100281769 or LOC100192519 or LOC100286157 or LOC100192519 or LOC100284244 or LOC100192519 or LOC100281789 or LOC100274137 or LOC100285225 or LOC100274137 or LOC100501504 or LOC100274137 or LOC100191738 or LOC100274137 or LOC100272813 or LOC100274137 or LOC100283095 or LOC100274137 or LOC100280714 or LOC100274137 or LOC100193451 or LOC100274137 or LOC100283031 or LOC100274137 or LOC100191595 or LOC100274137 or LOC103633519 or LOC100274137 or LOC100281769 or LOC100274137 or LOC100286157 or LOC100274137 or LOC100284244 or LOC100274137 or LOC100281789 or LOC100285225 or LOC100501504 or LOC100285225 or LOC100191738 or LOC100285225 or LOC100272813 or LOC100285225 or LOC100283095 or LOC100285225 or LOC100280714 or LOC100285225 or LOC100193451 or LOC100285225 or LOC100283031 or LOC100285225 or LOC100191595 or LOC100285225 or LOC103633519 or LOC100285225 or LOC100281769 or LOC100285225 or LOC100286157 or LOC100285225 or LOC100284244 or LOC100285225 or LOC100281789 or LOC100501504 or LOC100191738 or LOC100501504 or LOC100272813 or LOC100501504 or LOC100283095 or LOC100501504 or LOC100280714 or LOC100501504 or LOC100193451 or LOC100501504 or LOC100283031 or LOC100501504 or LOC100191595 or LOC100501504 or LOC103633519 or LOC100501504 or LOC100281769 or LOC100501504 or LOC100286157 or LOC100501504 or LOC100284244 or LOC100501504 or LOC100281789 or LOC100191738 or LOC100272813 or LOC100191738 or LOC100283095 or LOC100191738 or LOC100280714 or LOC100191738 or LOC100193451 or LOC100191738 or LOC100283031 or LOC100191738 or LOC100191595 or LOC100191738 or LOC103633519 or LOC100191738 or LOC100281769 or LOC100191738 or LOC100286157 or LOC100191738 or LOC100284244 or LOC100191738 or LOC100281789 or LOC100272813 or LOC100283095 or LOC100272813 or LOC100280714 or LOC100272813 or LOC100193451 or LOC100272813 or LOC100283031 or LOC100272813 or LOC100191595 or LOC100272813 or LOC103633519 or LOC100272813 or LOC100281769 or LOC100272813 or LOC100286157 or LOC100272813 or LOC100284244 or LOC100272813 or LOC100281789 or LOC100283095 or LOC100280714 or LOC100283095 or LOC100193451 or LOC100283095 or LOC100283031 or LOC100283095 or LOC100191595 or LOC100283095 or LOC103633519 or LOC100283095 or LOC100281769 or LOC100283095 or LOC100286157 or LOC100283095 or LOC100284244 or LOC100283095 or LOC100281789 or LOC100280714 or LOC100193451 or LOC100280714 or LOC100283031 or LOC100280714 or LOC100191595 or LOC100280714 or LOC103633519 or LOC100280714 or LOC100281769 or LOC100280714 or LOC100286157 or LOC100280714 or LOC100284244 or LOC100280714 or LOC100281789 or LOC100193451 or LOC100283031 or LOC100193451 or LOC100191595 or LOC100193451 or LOC103633519 or LOC100193451 or LOC100281769 or LOC100193451 or LOC100286157 or LOC100193451 or LOC100284244 or LOC100193451 or LOC100281789 or LOC100283031 or LOC100191595 or LOC100283031 or LOC103633519 or LOC100283031 or LOC100281769 or LOC100283031 or LOC100286157 or LOC100283031 or LOC100284244 or LOC100283031 or LOC100281789 or LOC100191595 or LOC103633519 or LOC100191595 or LOC100281769 or LOC100191595 or LOC100286157 or LOC100191595 or LOC100284244 or LOC100191595 or LOC100281789 or LOC103633519 or LOC100281769 or LOC103633519 or LOC100286157 or LOC103633519 or LOC100284244 or LOC103633519 or LOC100281789 or LOC100281769 or LOC100286157 or LOC100281769 or LOC100284244 or LOC100281769 or LOC100281789 or LOC100286157 or LOC100284244 or LOC100286157 or LOC100281789 or LOC100284244 or LOC100281789 | -
MR00808[c] | NADPH + Cis-Delta21-3-Oxo-C40-Acps ⇌ NADP + Cis-Delta21-3-Hydroxyc40-Acps |  Bundle sheath cytosol | - | LOC100273168 or LOC100272980 or LOC100273168 or LOC100272980 or LOC100273168 or LOC100274506 or LOC100273168 or LOC103646607 or LOC100272980 or LOC100272980 or LOC100272980 or LOC100274506 or LOC100272980 or LOC103646607 or LOC100272980 or LOC100274506 or LOC100272980 or LOC103646607 or LOC100274506 or LOC103646607 | -